One subsystem of AGORA2 Acinetobacter pittii D499, a genome-scale metabolic model of Acinetobacter pittii D499, version 2.01: 30 reactions and 36 genes.

1. 4-amino-4-deoxychorismate synthase, EC 2.6.1.85
   chorismate + L-glutamine → 4-amino-4-deoxychorismate + L-glutamate  (cytosol)
   Genes: 1086014.3.1191_21.peg or 1086014.3.3148_22.peg
   MetaNetX MNXR30623

2. 4-aminobenzoate synthase, EC 4.1.3.38
   4-amino-4-deoxychorismate → 4-Aminobenzoate + H+ + Pyruvate  (cytosol)
   Genes: 1086014.3.1041.peg
   MetaNetX MNXR467

3. dihydropteroate synthase, EC 2.5.1.15
   2-Amino-4-hydroxy-6-hydroxymethyl-7,8-dihydropteridine + 4-Aminobenzoate → Dihydropteroate + H2O  (cytosol)
   Genes: KOO_RS0104630 or WP_002115542.1
   MetaNetX MNXR1587

4. dihydrofolate synthase, EC 6.3.2.12
   ATP + Dihydropteroate + L-glutamate → ADP + 7,8-Dihydrofolate + H+ + phosphate  (cytosol)
   Genes: 1086014.3.642_11_19.peg
   MetaNetX MNXR32670

5. dihydrofolate reductase, EC 1.5.1.3
   7,8-Dihydrofolate + NADP+ ⇌ Folate + NADPH  (cytosol)
   Genes: KOO_RS0117505
   MetaNetX MNXR2269

6. Dihydrofolate Reductase, EC 1.5.1.3
   7,8-Dihydrofolate + H+ + NADPH ⇌ NADP+ + 5,6,7,8-Tetrahydrofolate  (cytosol)
   Genes: 1086014.3.3341_12.peg
   Rhea 15012; KEGG R00939; MetaNetX MNXR97401

7. 5-Formyltetrahydrofolate:L-glutamate N-formiminotransferase
   5-formyltetrahydrofolate(2-) + L-glutamate ⇌ H+ + N-Formyl-L-glutamate + 5,6,7,8-Tetrahydrofolate  (cytosol)
   Genes: WP_016802701.1 or KOO_RS0100435

8. TetrahydrofolateL-glutamate gamma-ligase (ADP-forming), EC 6.3.2.17
   ATP + L-glutamate + 5,6,7,8-Tetrahydrofolate → ADP + H+ + phosphate + Tetrahydrofolyl-[Glu](2)  (cytosol)
   Genes: 1086014.3.642_11_19.peg
   MetaNetX MNXR82872

9. Glutamate formiminotransferase (EC 2.1.2.5) @ Glutamate formyltransferase
   5-Formiminotetrahydrofolate + L-glutamate ⇌ N-Formimidoyl-L-glutamate + H+ + 5,6,7,8-Tetrahydrofolate  (cytosol)
   Genes: WP_016802701.1 or KOO_RS0100435
   MetaNetX MNXR32839

10. Glycine Cleavage System, EC 2.1.2.10
   Glycine + NAD+ + 5,6,7,8-Tetrahydrofolate → CO2 + 5,10-Methylenetetrahydrofolate + NADH + Ammonium  (cytosol)
   Genes: WP_002118669.1 or KOO_RS0105365
   MetaNetX MNXR83036

11. methylenetetrahydrofolate reductase NADPH2, EC 1.5.1.20
   5-Methyltetrahydrofolate + NADP+ ⇌ 2 H+ + 5,10-Methylenetetrahydrofolate + NADPH  (cytosol)
   Genes: KOO_RS0109705 or KOO_RS0106720
   MetaNetX MNXR3645

12. Methylenetetrahydrofolate Dehydrogenase (NADP), EC 1.5.1.5
   5,10-Methylenetetrahydrofolate + NADP+ ⇌ 5,10-Methenyltetrahydrofolate + NADPH  (cytosol)
   Genes: KOO_RS0104665 and KOO_RS0104665
   Rhea 22815; KEGG R01220; MetaNetX MNXR101749

13. aminomethyltransferase
   5-formyltetrahydrofolate(2-) + H+ ⇌ H2O + 5,10-Methenyltetrahydrofolate  (cytosol)
   Genes: WP_002118669.1 or KOO_RS0105365
   MetaNetX MNXR2272

14. Methenyltetrahydrofolate Cyclohydrolase, EC 3.5.4.9
   H2O + 5,10-Methenyltetrahydrofolate ⇌ 10-Formyltetrahydrofolate + H+  (cytosol)
   Genes: KOO_RS0104665 and KOO_RS0104665
   Rhea 23703; KEGG R01655; MetaNetX MNXR101748

15. Folylpolyglutamate Synthetase (10Fthf), EC 6.3.2.17
   10-Formyltetrahydrofolate + ATP + 4 L-glutamate → 10-formyltetrahydrofolate-[Glu](5) + ADP + 3 H2O + H+ + phosphate  (cytosol)
   Genes: KOO_RS0103445 and KOO_RS0103445
   MetaNetX MNXR81305

16. formyltetrahydrofolate deformylase, EC 3.5.1.10
   10-Formyltetrahydrofolate + H2O → Formate + H+ + 5,6,7,8-Tetrahydrofolate  (cytosol)
   Genes: KOO_RS0117535 or WP_019768007.1
   MetaNetX MNXR2317

17. Formate:dihydrofolate ligase (ADP-forming)
   ATP + 7,8-Dihydrofolate + Formate ⇌ 10-Formyldihydrofolate + ADP + phosphate  (cytosol)
   Genes: WP_002118843.1

18. rxn03005
   N2-Formyl-N1-(5-phospho-D-ribosyl)glycinamide + 2 H+ + 5,6,7,8-Tetrahydrofolate ⇌ N1-(5-Phospho-D-ribosyl)glycinamide + H2O + 5,10-Methenyltetrahydrofolate  (cytosol)
   Genes: WP_002118669.1 or KOO_RS0105365

19. dihydropteroate synthase, EC 2.5.1.15
   2-Amino-4-hydroxy-6-hydroxymethyl-7,8-dihydropteridine diphosphate + 4-Aminobenzoate → Dihydropteroate + Diphosphate  (cytosol)
   Genes: 1086014.3.860.peg
   MetaNetX MNXR69004

20. alkaline phosphatase (Dihydroneopterin), EC 3.1.3.1
   7,8-dihydroneopterin 3-triphosphate(4-) + 3 H2O → Dihydroneopterin + 2 H+ + 3 phosphate  (cytosol)
   Genes: WP_002115536.1_B or KOO_RS0117470 or WP_002115536.1_A or KOO_RS0109840 or WP_001047021.1 or WP_002114895.1
   MetaNetX MNXR603

21. dihydroneopterin aldolase, EC 4.1.2.25
   Dihydroneopterin → 2-Amino-4-hydroxy-6-hydroxymethyl-7,8-dihydropteridine + glycolaldehyde  (cytosol)
   Genes: 1086014.3.1447_7.peg
   MetaNetX MNXR1567

22. 2-amino-4-hydroxy-6-hydroxymethyldihydropteridine diphosphokinase, EC 2.7.6.3
   2-Amino-4-hydroxy-6-hydroxymethyl-7,8-dihydropteridine + ATP → 2-Amino-4-hydroxy-6-hydroxymethyl-7,8-dihydropteridine diphosphate + AMP + H+  (cytosol)
   Genes: 1086014.3.1448.peg or 1086014.3.3196.peg
   MetaNetX MNXR55638

23. Meso-diaminopimelate D-dehydrogenase, EC 1.4.1.16
   meso-2,6-Diaminoheptanedioate + H2O + NADP+ ⇌ H+ + L-2-Amino-6-oxopimelate + NADPH + Ammonium  (cytosol)
   Genes: 1086014.3.974.peg
   MetaNetX MNXR93769

24. Dihydroneopterin triphosphate pyrophosphatase, EC 3.6.1.-
   7,8-dihydroneopterin 3-triphosphate(4-) + H2O → Dihydroneopterin monophosphate + H+ + Diphosphate  (cytosol)
   MetaNetX MNXR1717

25. Dihydroneopterin monophosphate dephosphorylase, EC 3.6.1.-
   Dihydroneopterin monophosphate + H2O → Dihydroneopterin + phosphate  (cytosol)
   MetaNetX MNXR1716

26. 5-Formethyltetrahydrofolate Cyclo-Ligase, EC 6.3.3.2
   5-formyltetrahydrofolate(2-) + ATP → ADP + 5,10-Methenyltetrahydrofolate + phosphate  (cytosol)
   Genes: (WP_005802899.1 or KOO_RS0114180) or (WP_005073676.1 or WP_002116949.1 or WP_019767638.1)
   Rhea 10491; KEGG R02301; MetaNetX MNXR99668

27. GTP 7, 8-8, 9-Dihydrolase, EC 3.5.4.16
   GTP + H2O → Formamidopyrimidine nucleoside triphosphate  (cytosol)
   Genes: KOO_RS0106300
   MetaNetX MNXR2834

28. Formamidopyrimidine Nucleoside Triphosphate 7, 8-8, 9-Dihydrolase, EC 3.5.4.16
   Formamidopyrimidine nucleoside triphosphate + H2O → 2,5-Diaminopyrimidine nucleoside triphosphate + Formate + H+  (cytosol)
   Genes: KOO_RS0106300
   MetaNetX MNXR85297

29. GTP 7, 8-8, 9-Dihydrolase, EC 3.5.4.16
   2,5-Diaminopyrimidine nucleoside triphosphate → 2,5-Diamino-6-(5-triphosphoryl-3,4-trihydroxy-2-oxopentyl)- amino-4-oxopyrimidine  (cytosol)
   Genes: KOO_RS0106300
   MetaNetX MNXR74388

30. 2-Amino-4-Hydroxy-6- (Erythro-1, 2, 3-Trihydroxypropyl) Dihydropteridine Triphosphate 7, 8-8, 9-Dihydrolase, EC 3.5.4.16
   7,8-dihydroneopterin 3-triphosphate(4-) + H2O → 2,5-Diamino-6-(5-triphosphoryl-3,4-trihydroxy-2-oxopentyl)- amino-4-oxopyrimidine  (cytosol)
   Genes: KOO_RS0106300
   MetaNetX MNXR74304

Subsystem: Folate metabolism